Cardiolipin Biosynthesis CL(15:0/15:1(11Z)/20:1(13Z)/22:1(9Z)) (PW011612)

Organism: Saccharomyces cerevisiae S288C
Source: YMDB

Reactions of these enzymes among the pathway's metabolites
1. PA(15:0/15:1(11Z)) + Hydrogen Ion + Cytidine triphosphate => Pyrophosphate + CDP-DG(15:0/15:1(11Z)); enzyme: Phosphatidate cytidylyltransferase (CDS1), Phosphatidate cytidylyltransferase, mitochondrial (TAM41)
2. CDP-DG(15:0/15:1(11Z)) + Glycerol 3-phosphate => PGP(15:0/15:1(11Z)) + Hydrogen Ion + Cytidine monophosphate; enzyme: CDP-diacylglycerol--glycerol-3-phosphate 3-phosphatidyltransferase (PGS1)
3. PGP(15:0/15:1(11Z)) + Water => Phosphate + PG(15:0/15:1(11Z)); enzyme: Phosphatidylglycerophosphatase GEP4, mitochondrial (GEP4)
4. PG(15:0/15:1(11Z)) + CDP-DG(20:1(13Z)/22:1(9Z)) => Cytidine monophosphate + Hydrogen Ion + CL(15:0/15:1(11Z)/20:1(13Z)/22:1(9Z)); enzyme: Cardiolipin synthase (CRD1)
5. CL(15:0/15:1(11Z)/20:1(13Z)/22:1(9Z)) => 1-MLCL(0:0/16:0/16:0/16:0); enzyme: Cld1p (N1P9W4)
6. 2-MLCL(16:0/16:0/16:0/0:0) => CL(15:0/15:1(11Z)/20:1(13Z)/22:1(9Z)); enzyme: Taz1p (N1NWI7)

Proteins
Probable 1-acyl-sn-glycerol-3-phosphate acyltransferase (SLC1, YDL052C, P33333); Glycerol-3-phosphate O-acyltransferase 1 (GPT1, YBL011W, P32784); Glycerol-3-phosphate O-acyltransferase 2 (GPT2, YKR067W, P36148); Lysophospholipid acyltransferase (ALE1, YOR175C, Q08548); CDP-diacylglycerol--glycerol-3-phosphate 3-phosphatidyltransferase (PGS1, YCL004W, P25578); Phosphatidate cytidylyltransferase (CDS1, YBR029C, P38221); Cardiolipin synthase (CRD1, YDL142C, Q07560); Lipase 5 (TGL5, YOR081C, Q12043); Lipase 4 (TGL4, YKR089C, P36165); Phosphatidylglycerophosphatase GEP4, mitochondrial (GEP4, YHR100C, P38812); Taz1p (N1NWI7); Cld1p (N1P9W4); Mitochondrial distribution and morphology protein 35 (MDM35, YKL053C-A, O60200); Mitochondrial distribution and morphology protein 10 (MDM10, YAL010C, P18409); Maintenance of mitochondrial morphology protein 1 (MMM1, YLL006W, P41800); Mitochondrial distribution and morphology protein 34 (MDM34, YGL219C, P53083); Phosphatidate cytidylyltransferase, mitochondrial (TAM41, YGR046W, P53230); Protein UPS1, mitochondrial (UPS1, YLR193C, Q05776); Lysophosphatidic acid:oleoyl-CoA acyltransferase 1 (LOA1, YPR139C, Q06508); Mitochondrial distribution and morphology protein 12 (MDM12, YOL009C, Q92328)

Metabolites
Coenzyme A; Glycerol 3-phosphate; Pyrophosphate; LPA(16:0/0:0); Cytidine triphosphate; Palmityl-CoA; Dihydroxyacetone phosphate; Cytidine monophosphate; NADPH; NADP; hexadec-2-enoyl-CoA; palmitoyl-CoA; hydron; water; phosphate; PA(16:0/16:1(9Z)); CL(15:0/15:1(11Z)/20:1(13Z)/22:1(9Z)); 1-MLCL(0:0/16:0/16:0/16:0); 2-MLCL(16:0/16:0/16:0/0:0); CDP-DG(15:0/15:1(11Z)); CDP-DG(20:1(13Z)/22:1(9Z)); PA(15:0/15:1(11Z)); PGP(15:0/15:1(11Z)); PG(15:0/15:1(11Z)); Glycerone phosphate